Vitamin B12 metabolism in Campylobacter jejuni subsp jejuni NW
Subsystem of AGORA2 Campylobacter jejuni subsp jejuni NW, a genome-scale metabolic model of Campylobacter jejuni subsp jejuni NW, version 2.01. It holds 10 reactions and 1 gene.

1. Cobinamide adenyltransferase (CBIAT), EC 2.5.1.17
   ATP + Cobinamide + proton ⇌ Adenosyl cobinamide + triphosphate(5-)  (cytosol)

2. Adenosyl cobinamide kinase (ADOCBIK), EC 2.7.1.156
   Adenosyl cobinamide + ATP → Adenosyl cobinamide phosphate + ADP + proton  (cytosol)

3. Adenosyl cobinamide phosphate guanyltransferase (ACBIPGT), EC 2.7.1.156
   Adenosyl cobinamide phosphate + GTP + proton → Adenosine-GDP-cobinamide + Diphosphate  (cytosol)

4. Adenosylcobalamin 5-phosphate synthase (ADOCBLS), EC 3.1.3.73
   Adenosine-GDP-cobinamide + N1-(alpha-D-ribosyl)-5,6-dimethylbenzimidazole → Adenosylcobalamin + GMP + proton  (cytosol)

5. Oxygen Independent coproporphyrinogen-III oxidase (CPPPGO2), EC 1.3.99.22
   2 S-Adenosyl-L-methionine + Coproporphyrinogen III → 2 Carbon dioxide + 2 5-Deoxyadenosine + 2 L-methionine + Protoporphyrinogen IX  (cytosol)
   Genes: KW1_RS00490

6. protoporphyrinogen oxidase (anaerobic) (PPPGO3), EC 1.3.3.4
   3 Fumarate + Protoporphyrinogen IX → Protoporphyrin + 3 Succinate  (cytosol)

7. alpha-ribazole 5-phosphate phosphatase (RZ5PP), EC 3.1.3.-
   N1-(5-Phospho-alpha-D-ribosyl)-5,6-dimethylbenzimidazole + Water → hydrogenphosphate + N1-(alpha-D-ribosyl)-5,6-dimethylbenzimidazole  (cytosol)

8. uroporphyrinogen methyltransferase (UPP3MT), EC 2.1.1.107
   2 S-Adenosyl-L-methionine + Uroporphyrinogen III → 2 S-Adenosyl-L-homocysteine + dihydrosirohydrochlorin + proton  (cytosol)

9. sirohydrochlorin dehydrogenase (NAD) (SHCHD2), EC 1.3.1.76, 2.1.1.107
   dihydrosirohydrochlorin + Nicotinamide adenine dinucleotide → proton + Nicotinamide adenine dinucleotide - reduced + sirohydrochlorin  (cytosol)

10. sirohydrochlorin ferrochelatase (SHCHF), EC 2.1.1.107, 1.3.1.76, 4.99.1.4
   Fe2+ + sirohydrochlorin → 3 proton + Siroheme  (cytosol)